EMBL GEMs Clostridium saccharoperbutylacetonicum N1 4 HMT: Central Metabolism
Organism: Clostridium saccharoperbutylacetonicum N1 4 HMT
3 reactions and 3 genes.
The model file names no subsystems; reactions are grouped by the subsystem or pathway that their identifiers have in BiGG, VMH, KEGG or MetaCyc, so a group may be only a fragment of its pathway.

1. Inositol 2-dehydrogenase (INS2D), EC 1.1.1.18
   Myo-Inositol + NAD+ => H+ + NADH + 2-Inosose  (cytosol)
   Genes: WP_015395399.1

2. 3-oxoacid CoA-transferase (Succinyl-CoA: acetoacetate) (OCOAT1), EC 2.8.3.5
   Acetoacetate + Succinyl-CoA => Acetoacetyl-CoA + Succinate  (cytosol)
   Genes: WP_015392348.1

3. Pyruvate,phosphate dikinase. (PPDK), EC 2.7.9.1
   ATP + Phosphate + Pyruvate => AMP + H+ + Phosphoenolpyruvate + Diphosphate  (cytosol)
   Genes: WP_015391038.1